# Cardiolipin Biosynthesis CL(20:4(5Z,8Z,11Z,14Z)/18:2(9Z,12Z)/20:4(5Z,8Z,11Z,14Z)/22:5(4Z,7Z,10Z,13Z,16Z)) (SMP0072099, PW073115)

Organism: Mus musculus
Category: Metabolic

## Description
Cardiolipin (CL) is an important component of the inner mitochondrial membrane where it constitutes about 20% of the total lipid composition. It is essential for the optimal function of numerous enzymes that are involved in mitochondrial energy metabolism (Wikipedia). Cardiolipin biosynthesis occurs mainly in the mitochondria, but there also exists an alternative synthesis route for CDP-diacylglycerol that takes place in the endoplasmic reticulum. This second route may supplement this pathway. All membrane-localized enzymes are coloured dark green in the image. First, dihydroxyacetone phosphate (or glycerone phosphate) from glycolysis is used by the cytosolic enzyme glycerol-3-phosphate dehydrogenase [NAD(+)] to synthesize sn-glycerol 3-phosphate. Second, the mitochondrial outer membrane enzyme glycerol-3-phosphate acyltransferase esterifies an acyl-group to the sn-1 position of sn-glycerol 3-phosphate to form 1-acyl-sn-glycerol 3-phosphate (lysophosphatidic acid or LPA). Third, the enzyme 1-acyl-sn-glycerol-3-phosphate acyltransferase converts LPA into phosphatidic acid (PA or 1,2-diacyl-sn-glycerol 3-phosphate) by esterifying an acyl-group to the sn-2 position of the glycerol backbone. PA is then transferred to the inner mitochondrial membrane to continue cardiolipin synthesis. Fourth, magnesium-dependent phosphatidate cytidylyltransferase catalyzes the conversion of PA into CDP-diacylglycerol. Fifth, CDP-diacylglycerol--glycerol-3-phosphate 3-phosphatidyltransferase synthesizes phosphatidylglycerophosphate (PGP). Sixth, phosphatidylglycerophosphatase and protein-tyrosine phosphatase dephosphorylates PGP to form phosphatidylglycerol (PG). Last, cardiolipin synthase catalyzes the synthesis of cardiolipin by transferring a phosphatidyl group from a second CDP-diacylglycerol to PG. It requires a divalent metal cation cofactor.

## Reactions
1. NADH + Dihydroxyacetone phosphate + Hydrogen Ion => NAD + Glycerol 3-phosphate; catalysed by Glycerol-3-phosphate dehydrogenase [NAD(+)], cytoplasmic (Gpd1)
2. Arachidonyl-CoA + Glycerol 3-phosphate => Coenzyme A + LPA(20:4(5Z,8Z,11Z,14Z)/0:0); catalysed by Glycerol-3-phosphate acyltransferase 1, mitochondrial (Gpam)
3. Linoleoyl-CoA + LPA(20:4(5Z,8Z,11Z,14Z)/0:0) => PA(20:4(5Z,8Z,11Z,14Z)/18:2(9Z,12Z)) + Coenzyme A; catalysed by 1-acyl-sn-glycerol-3-phosphate acyltransferase epsilon (Agpat5)
4. Transport: PA(20:4(5Z,8Z,11Z,14Z)/18:2(9Z,12Z)) [Mitochondrial Outer Membrane] => PA(20:4(5Z,8Z,11Z,14Z)/18:2(9Z,12Z)) [Mitochondrial Inner Membrane]
5. PA(20:4(5Z,8Z,11Z,14Z)/18:2(9Z,12Z)) + Cytidine triphosphate => CDP-DG(20:4(5Z,8Z,11Z,14Z)/18:2(9Z,12Z)) + Pyrophosphate; catalysed by Phosphatidate cytidylyltransferase 2 (Cds2); EC 2.7.7.41
6. CDP-DG(20:4(5Z,8Z,11Z,14Z)/18:2(9Z,12Z)) + Glycerol 3-phosphate => Cytidine monophosphate + PGP(20:4(5Z,8Z,11Z,14Z)/18:2(9Z,12Z)); catalysed by CDP-diacylglycerol--glycerol-3-phosphate 3-phosphatidyltransferase, mitochondrial (Pgs1); EC 2.7.8.5
7. Water + PGP(20:4(5Z,8Z,11Z,14Z)/18:2(9Z,12Z)) => PG(20:4(5Z,8Z,11Z,14Z)/18:2(9Z,12Z)) + Phosphate; catalysed by Phosphatidylglycerophosphatase and protein-tyrosine phosphatase 1 (Ptpmt1)
8. PG(20:4(5Z,8Z,11Z,14Z)/18:2(9Z,12Z)) + CDP-DG(20:4(5Z,8Z,11Z,14Z)/22:5(4Z,7Z,10Z,13Z,16Z)) => Cytidine monophosphate + CL(20:4(5Z,8Z,11Z,14Z)/18:2(9Z,12Z)/20:4(5Z,8Z,11Z,14Z)/22:5(4Z,7Z,10Z,13Z,16Z)); catalysed by Cardiolipin synthase (CMP-forming) (Crls1)

## Linked pathways
Glycolysis via Dihydroxyacetone phosphate

## Proteins
Glycerol-3-phosphate acyltransferase 1, mitochondrial (Gpam, Q61586); Phosphatidylglycerophosphatase and protein-tyrosine phosphatase 1 (Ptpmt1, Q66GT5); CDP-diacylglycerol--glycerol-3-phosphate 3-phosphatidyltransferase, mitochondrial (Pgs1, Q8BHF7); Phosphatidate cytidylyltransferase 2 (Cds2, Q99L43); 1-acyl-sn-glycerol-3-phosphate acyltransferase epsilon (Agpat5, Q9D1E8); Cardiolipin synthase (CMP-forming) (Crls1, Q80ZM8); Glycerol-3-phosphate dehydrogenase [NAD(+)], cytoplasmic (Gpd1, P13707)

## Metabolites
Arachidonyl-CoA; CDP-DG(20:4(5Z,8Z,11Z,14Z)/18:2(9Z,12Z)); CDP-DG(20:4(5Z,8Z,11Z,14Z)/22:5(4Z,7Z,10Z,13Z,16Z)); CL(20:4(5Z,8Z,11Z,14Z)/18:2(9Z,12Z)/20:4(5Z,8Z,11Z,14Z)/22:5(4Z,7Z,10Z,13Z,16Z)); Coenzyme A; Cytidine monophosphate; Cytidine triphosphate; Dihydroxyacetone phosphate; Glycerol 3-phosphate; Hydrogen Ion; LPA(20:4(5Z,8Z,11Z,14Z)/0:0); Linoleoyl-CoA; NAD; NADH; PA(20:4(5Z,8Z,11Z,14Z)/18:2(9Z,12Z)); PG(20:4(5Z,8Z,11Z,14Z)/18:2(9Z,12Z)); PGP(20:4(5Z,8Z,11Z,14Z)/18:2(9Z,12Z)); Phosphate; Pyrophosphate; Water